1193532.0 (lanl/friendlyNets): Pyrimidine metabolism
Organism: uncultured Butyricicoccus sp.
43 reactions and 31 genes.
The model file names no subsystems; reactions are grouped by the subsystem or pathway that their identifiers have in BiGG, VMH, KEGG or MetaCyc, so a group may be only a fragment of its pathway.

1. ATP:CMP phosphotransferase (rxn00364_c0), EC 2.7.4.14, 2.7.4.25
   ATP + CMP + H+ <=> ADP + CDP  (cytosol)
   Genes: SCJ32115.1 or SCJ42453.1 or SCI38529.1 or SCI94855.1

2. ATP:CDP phosphotransferase (rxn00409_c0), EC 2.7.4.6
   ATP + CDP <=> ADP + CTP  (cytosol)
   Genes: SCJ13844.1

3. 2'-Deoxyuridine 5'-triphosphate:oxydized-thioredoxin 2'-oxidoreductase (rxn05235_c0), EC 1.17.4.2
   trdrd + CTP => trdox + H2O + dCTP  (cytosol)
   Genes: SCJ34359.1 or SCJ34386.1 or SCI44929.1

4. ATP:dCDP phosphotransferase (rxn01673_c0), EC 2.7.4.6
   dCDP + ATP <=> dCTP + ADP  (cytosol)
   Genes: SCJ13844.1

5. dCTP:cytidine 5'-phosphotransferase (rxn01705_c0), EC 2.7.1.48
   Cytidine + dCTP <=> CMP + H+ + dCDP  (cytosol)
   Genes: SCJ50186.1

6. ATP:dCMP phosphotransferase (rxn01219_c0), EC 2.7.4.14, 2.7.4.25
   dCMP + ATP + H+ <=> ADP + dCDP  (cytosol)
   Genes: SCJ32115.1 or SCJ42453.1 or SCI38529.1 or SCI94855.1

7. dCTP:uridine 5'-phosphotransferase (rxn01674_c0), EC 2.7.1.48
   Uridine + dCTP <=> H+ + UMP + dCDP  (cytosol)
   Genes: SCJ50186.1

8. dATP:uridine 5'-phosphotransferase (rxn01129_c0), EC 2.7.1.48
   dATP + Uridine <=> dADP + H+ + UMP  (cytosol)
   Genes: SCJ50186.1

9. dGTP:uridine 5'-phosphotransferase (rxn01370_c0), EC 2.7.1.48
   dGTP + Uridine <=> H+ + UMP + dGDP  (cytosol)
   Genes: SCJ50186.1

10. ATP:UMP phosphotransferase (rxn00119_c0), EC 2.7.4.14, 2.7.4.22, 2.7.4.4
   ATP + H+ + UMP <=> ADP + UDP  (cytosol)
   Genes: SCI71142.1

11. dUTP:uridine 5'-phosphotransferase (rxn01679_c0), EC 2.7.1.48
   Uridine + dUTP <=> H+ + UMP + dUDP  (cytosol)
   Genes: SCJ50186.1

12. dUTP:cytidine 5'-phosphotransferase (rxn01706_c0), EC 2.7.1.48
   dUTP + Cytidine <=> dUDP + CMP + H+  (cytosol)
   Genes: SCJ50186.1

13. ATP:dUDP phosphotransferase (rxn01678_c0), EC 2.7.4.6
   ATP + dUDP <=> ADP + dUTP  (cytosol)
   Genes: SCJ13844.1

14. dUTP nucleotidohydrolase (rxn01519_c0), EC 3.6.1.19, 3.6.1.23
   H2O + dUTP => PPi + 2 H+ + dUMP  (cytosol)
   Genes: SCI44860.1

15. 5,10-Methylenetetrahydrofolate:dUMP C-methyltransferase (rxn01520_c0), EC 2.1.1.45
   5-10-Methylenetetrahydrofolate + dUMP => dTMP + Dihydrofolate  (cytosol)

16. ATP:dTMP phosphotransferase (rxn01513_c0), EC 2.7.4.12, 2.7.4.13, 2.7.4.9
   ATP + H+ + dTMP => ADP + dTDP  (cytosol)

17. ATP:dTDP phosphotransferase (rxn01512_c0), EC 2.7.4.6
   ATP + dTDP <=> ADP + TTP  (cytosol)
   Genes: SCJ13844.1

18. dTTP:uridine 5'-phosphotransferase (rxn01516_c0), EC 2.7.1.48
   Uridine + TTP => H+ + UMP + dTDP  (cytosol)
   Genes: SCJ50186.1

19. dTTP:cytidine 5'-phosphotransferase (rxn01515_c0), EC 2.7.1.48
   TTP + Cytidine => CMP + H+ + dTDP  (cytosol)
   Genes: SCJ50186.1

20. dGTP:cytidine 5'-phosphotransferase (rxn01510_c0), EC 2.7.1.48
   dGTP + Cytidine <=> CMP + H+ + dGDP  (cytosol)
   Genes: SCJ50186.1

21. dATP:cytidine 5'-phosphotransferase (rxn01128_c0), EC 2.7.1.48
   dATP + Cytidine <=> CMP + H+ + dADP  (cytosol)
   Genes: SCJ50186.1

22. dCTP aminohydrolase (rxn01672_c0), EC 3.5.4.13
   H2O + H+ + dCTP => NH3 + dUTP  (cytosol)
   Genes: SCI40700.1

23. NADPH:oxidized-thioredoxin oxidoreductase (rxn05289_c0), EC 1.6.4.5, 1.8.1.9
   NADPH + H+ + trdox <=> NADP + trdrd  (cytosol)
   Genes: SCJ51810.1 or SCJ49380.1 or SCI57675.1

24. 2'-Deoxyuridine 5'-triphosphate:oxydized-thioredoxin 2'-oxidoreductase (rxn05236_c0), EC 1.17.4.2
   UTP + trdrd => H2O + dUTP + trdox  (cytosol)
   Genes: SCJ34359.1 or SCJ34386.1 or SCI44929.1

25. CTP aminohydrolase (rxn00407_c0), EC 3.5.4.13
   H2O + CTP + H+ => NH3 + UTP  (cytosol)
   Genes: SCI40700.1

26. Uridine triphosphate pyrophosphohydrolase (rxn00463_c0), EC 3.6.1.19, 3.6.1.8
   H2O + UTP => PPi + 2 H+ + UMP  (cytosol)
   Genes: SCJ07883.1

27. UTP:uridine 5'-phosphotransferase (rxn00712_c0), EC 2.7.1.48
   UTP + Uridine => UDP + H+ + UMP  (cytosol)
   Genes: SCJ50186.1

28. UTP:L-glutamine amido-ligase (ADP-forming) (rxn00412_c0), EC 6.3.4.2
   H2O + ATP + L-Glutamine + UTP => ADP + Phosphate + L-Glutamate + CTP + 2 H+  (cytosol)
   Genes: SCI46422.1

29. CTP diphosphohydrolase (diphosphate-forming) (rxn00367_c0), EC 3.6.1.-, 3.6.1.65, 3.6.1.8
   H2O + CTP => PPi + CMP + 2 H+  (cytosol)
   Genes: SCJ07883.1

30. UTP:ammonia ligase(ADP-forming) (rxn00410_c0), EC 6.3.4.2
   ATP + NH3 + UTP => ADP + Phosphate + CTP + 2 H+  (cytosol)
   Genes: SCI46422.1

31. ATP:UDP phosphotransferase (rxn00117_c0), EC 2.7.4.6
   ATP + UDP <=> ADP + UTP  (cytosol)
   Genes: SCJ13844.1

32. ATP:2'-deoxy-5-hydroxymethylcytidine-5'-diphosphate phosphotransferase (rxn00107_c0), EC 2.7.4.6
   2'-Deoxy-5-hydroxymethylcytidine-5'-diphosphate + ATP => 2'-Deoxy-5-hydroxymethylcytidine-5'-triphosphate + ADP  (cytosol)
   Genes: SCJ13844.1

33. dCMP aminohydrolase (rxn01217_c0), EC 3.5.4.12
   H2O + H+ + dCMP => dUMP + NH3  (cytosol)
   Genes: SCI59410.1

34. (S)-Dihydroorotate amidohydrolase (rxn01465_c0), EC 3.5.2.3
   S-Dihydroorotate + H2O <=> N-Carbamoyl-L-aspartate + H+  (cytosol)
   Genes: SCJ39366.1

35. P1,P4-bis(5'-uridyl)-tetraphosphate uridylohydrolase (rxn00714_c0), EC 3.6.1.17
   UppppU + H2O => UTP + H+ + UMP  (cytosol)
   Genes: SCI44524.1

36. hydrogen-carbonate:L-glutamine amido-ligase (ADP-forming, carbamate-phosphorylating) (rxn00414_c0), EC 6.3.5.5
   H2O + 2 ATP + L-Glutamine + H2CO3 => 2 ADP + Phosphate + L-Glutamate + 2 H+ + Carbamoylphosphate  (cytosol)
   Genes: SCI60018.1 and SCI59983.1

37. Carbamoyl-phosphate:L-aspartate carbamoyltransferase (rxn01018_c0), EC 2.1.3.2
   L-Aspartate + Carbamoylphosphate => Phosphate + H+ + N-Carbamoyl-L-aspartate  (cytosol)
   Genes: SCI43061.1

38. Uridine:phosphate alpha-D-ribosyltransferase (rxn01366_c0), EC 2.4.2.2, 2.4.2.3
   Phosphate + Uridine <=> Uracil + Ribose 1-phosphate  (cytosol)
   Genes: SCI94109.1

39. UMP:diphosphate phospho-alpha-D-ribosyltransferase (rxn00711_c0), EC 2.4.2.9
   Uracil + PRPP => PPi + H+ + UMP  (cytosol)
   Genes: SCI59913.1 and SCJ34495.1

40. deoxyuridine:orthophosphate 2-deoxy-D-ribosyltransferase (rxn01799_c0), EC 2.4.2.1, 2.4.2.23, 2.4.2.3
   Deoxyuridine + Phosphate <=> Uracil + deoxyribose-1-phosphate  (cytosol)
   Genes: SCI47135.1

41. (S)-dihydroorotate:NAD+ oxidoreductase (rxn01361_c0), EC 1.3.1.14, 1.3.3.2
   NAD + S-Dihydroorotate <=> NADH + H+ + Orotate  (cytosol)
   Genes: SCI60152.1 or SCI60112.1

42. Orotidine-5'-phosphate:diphosphate phospho-alpha-D-ribosyl-transferase (rxn01362_c0), EC 2.4.2.10
   Orotate + PRPP => PPi + H+ + Orotidylic acid  (cytosol)
   Genes: SCI70242.1

43. orotidine-5'-phosphate carboxy-lyase (UMP-forming) (rxn00710_c0), EC 4.1.1.23
   Orotidylic acid + H+ => CO2 + UMP  (cytosol)
   Genes: SCI59952.1

Genes: SCJ32115.1, SCJ42453.1, SCI38529.1, SCI94855.1, SCJ13844.1, SCJ50186.1, SCJ34359.1, SCJ34386.1, SCI44929.1, SCI59952.1, SCI59410.1, SCI70242.1, SCJ39366.1, SCJ07883.1, SCI59913.1, SCJ34495.1, SCI46422.1, SCI43061.1, SCI44524.1, SCI40700.1, SCI60018.1, SCI59983.1, SCI94109.1, SCI60152.1, SCI60112.1, SCI71142.1, SCI47135.1, SCI44860.1, SCJ51810.1, SCJ49380.1, SCI57675.1